One subsystem of RXN0569 (YiannisVasilas/Project), a genome-scale metabolic model of an organism or community that the file does not name: 4 reactions and 8 genes.
The model file names no subsystems; reactions are grouped by the subsystem or pathway that their identifiers have in BiGG, VMH, KEGG or MetaCyc, so a group may be only a fragment of its pathway.

1. nucleoside diphosphate kinase, EC 2.7.4.6
   ATP + dIDP <-> ADP + dITP  (cytosol)
   Genes: 150_2 or 38_19 or 129_66

2. cytidylate kinase, EC 2.7.4.13, 2.7.4.14, 2.7.4.25
   ATP + dCMP <-> ADP + dCDP  (cytosol)
   Genes: 129_45 or 130_47

3. ATP:sulfate adenylyltransferase, EC 2.7.7.4
   ATP + H + Sulfate <-> Adenylylsulfate + Diphosphate  (cytosol)
   Genes: 111_17

4. 3'-Phospho-5'-adenylyl sulfate 3'-phosphohydrolase, EC 3.1.3.7
   H2O + 3'-Phosphoadenylylsulfate <-> Adenylylsulfate + Orthophosphate  (cytosol)
   Genes: 6_22 or 114_56

Subsystem: Nucleotides